AGORA 1.03 Enterococcus casseliflavus ATCC 12755: Alanine and aspartate metabolism
Organism: Enterococcus casseliflavus ATCC 12755
11 reactions and 12 genes.

1. Alanine glyoxylate aminotransferase (irreversible) (AGTi), EC 2.6.1.44
   L-alanine + glyoxylate => Glycine + pyruvate  (cytosol)
   Genes: g.3600.peg.2316 and g.3600.peg.2316

2. Alanine dehydrogenase (EC 1.4.1.1) (ALAD_R)
   L-alanine + H2O + NAD+ <=> H+ + NADH + Ammonium + pyruvate  (cytosol)
   Genes: g.3600.peg.2744

3. Alanine Racemase (ALAR), EC 5.1.1.1
   L-alanine <=> D-alanine  (cytosol)
   Genes: 888066.3.peg.3246

4. D-alanine--D-alanine ligase (EC 6.3.2.4) (ALAALA)
   2 D-alanine + ATP => ADP + D-Alanyl-D-alanine + H+ + phosphate  (cytosol)
   Genes: unknown gene

5. N-Acetyl-L-Aspartate Amidohydrolase (NACASPAH), EC 3.5.1.14, 3.5.1.15
   N-acetyl-L-aspartate(2-) + H2O => acetate + L-aspartate(1-)  (cytosol)
   Genes: g.3600.peg.2887

6. argininosuccinate synthase, reversible (ARGSSr)
   L-aspartate(1-) + ATP + L-citrulline <=> AMP + N(omega)-(L-Arginino)succinate + H+ + Diphosphate  (cytosol)
   Genes: 888066.3.peg.2911

7. Argininosuccinate Lyase (ARGSL), EC 4.3.2.1
   N(omega)-(L-Arginino)succinate <=> L-argininium(1+) + Fumarate  (cytosol)
   Genes: 888066.3.peg.2910

8. Asparagine Synthase (Glutamine-Hydrolysing) (ASNS1), EC 6.3.5.4
   L-aspartate(1-) + ATP + L-glutamine + H2O => AMP + L-asparagine + L-glutamate(1-) + H+ + Diphosphate  (cytosol)
   Genes: 888066.3.peg.2547

9. L-Asparagine Amidohydrolase / Cyanoamino Acid Metabolism / Nitrogen Metabolism Ec:3.5.1.1 Ec:3.5.1.38 (r0127)
   L-asparagine + H2O => L-aspartate(1-) + Ammonium  (cytosol)
   Genes: 888066.3.peg.2871

10. L-aspartase (ASPT), EC 4.3.1.1
   L-aspartate(1-) => Fumarate + Ammonium  (cytosol)
   Genes: 888066.3.peg.2867

11. Aspartate Transaminase (ASPTA), EC 2.6.1.1
   2-Oxoglutarate + L-aspartate(1-) <=> L-glutamate(1-) + Oxaloacetate  (cytosol)
   Genes: 888066.3.peg.2035 or 888066.3.peg.2111 or 888066.3.peg.2400